91892.16 (emmamglass/PATHGENN): Exchange and demand reactions
Organism: Legionella pneumophila subsp. fraseri
42 reactions.

Boundary reactions, extracellular, both ways: L-Histidine; Pyridoxol; Cl-; L-Valine; PAN; L-Cysteine; L-Isoleucine; Fe2+; K+; L-Leucine; L-Tryptophan; Nicotinamide; Folate; Riboflavin; L-Methionine; Co2+; Na+; L-Tyrosine; BIOT; HYXN; L-Arginine; Mn2+; Ca2+; Phosphate; L-Lysine; Mg; L-Alanine; L-Asparagine; L-Aspartate; L-Glutamine; L-Glutamate; Glycine; L-Phenylalanine; L-Proline; L-Serine; L-Threonine; D-Glucose.
Boundary reactions, cytosol, both ways: H2CO3; Oxalosuccinate; Malonate; N2.
Boundary reactions, cytosol, leaves the system: Biomass.